Blautia hydrogenotrophica DSM 10507 (MGXlab/DNNGIOR): NAD metabolism
Organism: Blautia hydrogenotrophica DSM 10507
11 reactions and 8 genes.

1. NAD Kinase, EC 2.7.1.23
   ATP + NAD+ → ADP + H+ + NADP+  (cytoplasm)
   Genes: 476272.5.peg.1565

2. NAD kinase (dTTP), EC 2.7.1.23
   dTTP + NAD+ → dTDP + H+ + NADP+  (cytoplasm)
   Genes: 476272.5.peg.1565

3. Purine-Nucleoside Phosphorylase, EC 2.4.2, 2.4.2.1
   phosphate + N-Ribosylnicotinamide ⇌ H+ + Nicotinamide + alpha-D-Ribose 1-phosphate  (cytoplasm)
   Genes: 476272.5.peg.2166

4. nicotinamidase, EC 3.5.1.19
   H2O + Nicotinamide → Nicotinate + Ammonium  (cytoplasm)
   Genes: 476272.5.peg.2624

5. NAPRTase, EC 2.4.2.11
   H+ + Nicotinate + 5-Phospho-alpha-D-ribose 1-diphosphate → Nicotinate D-ribonucleotide + Diphosphate  (cytoplasm)
   Genes: 476272.5.peg.963

6. Nicotinate-Nucleotide Adenylyltransferase, EC 2.7.7.1, 2.7.7.18
   ATP + H+ + Nicotinate D-ribonucleotide → Deamino-NAD+ + Diphosphate  (cytoplasm)
   Genes: 476272.5.peg.211

7. NAD synthase (nh3), EC 6.3.1.5, 6.3.5.1
   ATP + Deamino-NAD+ + Ammonium → AMP + H+ + NAD+ + Diphosphate  (cytoplasm)
   Genes: 476272.5.peg.2198

8. NAD Synthase (Glutamine-Hydrolysing), EC 6.3.5.1
   ATP + Deamino-NAD+ + L-glutamine + H2O → AMP + L-glutamate(1-) + H+ + NAD+ + Diphosphate  (cytoplasm)
   Genes: 476272.5.peg.2198

9. Nicotinate-nucleotide dimethylbenzimidazole phosphoribosyltransferase, EC 2.4.2.21
   5,6-Dimethylbenzimidazole + Nicotinate D-ribonucleotide → N1-(5-Phospho-alpha-D-ribosyl)-5,6-dimethylbenzimidazole + H+ + Nicotinate  (cytoplasm)
   Genes: 476272.5.peg.546

10. nucleotide phosphatase, EC 2.4.2.1
   H+ + Nicotinate + alpha-D-Ribose 1-phosphate ⇌ Nicotinate D-ribonucleoside + phosphate  (cytoplasm)
   Genes: 476272.5.peg.2166

11. Nicotinate D-Ribonucleotide Phosphohydrolase, EC 3.1.3.-, 3.1.3.5
   H2O + Nicotinate D-ribonucleotide → Nicotinate D-ribonucleoside + phosphate  (cytoplasm)
   Genes: 476272.5.peg.1854

Genes: 476272.5.peg.1565, 476272.5.peg.2198, 476272.5.peg.963, 476272.5.peg.2624, 476272.5.peg.211, 476272.5.peg.546, 476272.5.peg.2166, 476272.5.peg.1854